One subsystem of Model Exported from COBRA Toolbox (emilpaulitz/PCM), a genome-scale metabolic model of an organism or community that the file does not name: 5 reactions and 9 genes.

reaction | equation | compartment | EC | gene rule | PMID
CBP synthase | H2O, water + 2 Adenosine 5-triphosphate + Glutamine + Bicarbonate => 2 Adenosine 5-diphosphate + Orthophosphate + Glutamate + 2 H+, proton + Carbamoyl phosphate | chloroplast | 6.3.5.5 | lcl_NC_044378.1_prot_XP_030479874.1_7 and At3g27740 | -
(S)-dihydroorotate amidohydrolase | H2O, water + (S)-Dihydroorotate <=> 2 H+, proton + N-Carbamoyl-L-aspartate | chloroplast | 3.5.2.3 | lcl_NC_044379.1_prot_XP_030484010.1_1886 or lcl_NC_044379.1_prot_XP_030484011.1_1889 or lcl_NC_044379.1_prot_XP_030484012.1_1890 | -
orotidine-5'-phosphate:diphosphate phospho-alpha-D-ribosyl-transferase | Diphosphate, Pyrophosphate + Orotidine 5'-phosphate <=> 2 H+, proton + 5-Phosphoribosyl 1-pyrophosphate + Orotate | chloroplast | 2.4.2.10 | Potri.003G198500 or Potri.001G026300 | -
carbamoyl-phosphate:L-aspartate carbamoyltransferase | Aspartate + Carbamoyl phosphate => Orthophosphate + H+, proton + N-Carbamoyl-L-aspartate | chloroplast | 2.1.3.2 | LOC115714382 or lcl_NC_044373.1_prot_XP_030498926.1_1817 | -
orotidine-5'-phosphate carboxy-lyase (UMP-forming) | Orotidine 5'-phosphate => CO2, carbon dioxide + 2 H+, proton + Uridine 5-phosphate | chloroplast | 4.1.1.23 | Potri.003G198500 or Potri.001G026300 | -

Genes: LOC115714382, lcl_NC_044373.1_prot_XP_030498926.1_1817, lcl_NC_044378.1_prot_XP_030479874.1_7, At3g27740, lcl_NC_044379.1_prot_XP_030484010.1_1886, lcl_NC_044379.1_prot_XP_030484011.1_1889, lcl_NC_044379.1_prot_XP_030484012.1_1890, Potri.003G198500, Potri.001G026300

Subsystem: MetaCyc:UMP biosynthesis I